Human (HanhanXioyoge/ECOMAP): Reactions with no subsystem (part 13 of 29)
Organism: Homo sapiens
5741 reactions and 1890 genes.

- CoA + S-(2-methylpropanoyl)-dihydrolipoamide <-> dihydrolipoamide + isobutyryl-CoA in the mitochondria. 2-methylpropanoyl-CoA:enzyme N6-(dihydrolipoyl)lysine S-(2-methylpropanoyl)transferase (EC 2.3.1.168), encoded by DBT.
- CoA + S-succinyldihydrolipoamide <-> dihydrolipoamide + succinyl-CoA in the mitochondria. succinyl-CoA:enzyme N6-(dihydrolipoyl)lysine S-succinyltransferase (EC 2.3.1.61), encoded by DLST.
- ADP + Pi + succinyl-CoA <-> ATP + CoA + succinate in the mitochondria. Succinate:CoA ligase (ADP-forming) (EC 6.2.1.5), encoded by (SUCLG1 and SUCLG2) or (SUCLA2 and SUCLG1).
- fumarate + ubiquinol <-> succinate + ubiquinone in the mitochondria. succinate:quinone oxidoreductase (EC 1.3.5.1), encoded by SDHA and SDHB and SDHC and SDHD.
- FADH2 + fumarate <-> FAD + succinate in the mitochondria. succinate:FAD oxidoreductase (EC 1.3.5.1), encoded by SDHA and SDHB and SDHC and SDHD.
- FADH2 + methacrylyl-CoA <-> FAD + isobutyryl-CoA in the mitochondria. MAR03752 (EC 1.3.8.5), encoded by ACADSB.
- isobutyryl-CoA + ubiquinone -> methacrylyl-CoA + ubiquinol in the mitochondria. MAR03751 (EC 1.3.8.1, 1.3.99.12), encoded by ACADS or ACADSB.
- H2O + methacrylyl-CoA -> 3-hydroxyisobutyryl-CoA in the mitochondria. (S)-3-Hydroxyisobutyryl-CoA hydro-lyase (EC 4.2.1.17), encoded by HADHA and EHHADH and ECHS1.
- 3-hydroxyisobutyryl-CoA + H2O -> 3-hydroxyisobutyrate + CoA + H+ in the mitochondria. 3-Hydroxy-2-methylpropanoyl-CoA hydrolase (EC 3.1.2.4), encoded by HIBCH.
- 3-hydroxyisobutyrate + NAD+ -> 2-methyl-3-oxopropanoate + H+ + NADH in the mitochondria. 3-Hydroxy-2-methylpropanoate:NAD+ oxidoreductase (EC 1.1.1.31, 1.1.1.35), encoded by HSD17B10 or HIBADH or HADH.
- 2-methyl-3-oxopropanoate + alanine <-> D-3-amino-isobutanoate + pyruvate in the mitochondria. (R)-3-Amino-2-methylpropanoate:pyruvate aminotransferase (EC 2.6.1.40), encoded by AGXT2.
- 2-methyl-3-oxopropanoate + glutamate <-> AKG + D-3-amino-isobutanoate in the mitochondria. MAR03792 (EC 2.6.1.22, 2.6.1.40), encoded by AGXT2 or ABAT.
- AKG + 2 H+ + NADH + NH3 <-> glutamate + H2O + NAD+ in the mitochondria. L-glutamate:NAD+ oxidoreductase (deaminating) (EC 1.4.1.3), encoded by GLUD1 or GLUD2.
- AKG + 2 H+ + NADPH + NH3 <-> glutamate + H2O + NADP+ in the mitochondria. L-glutamate:NADP+ oxidoreductase (deaminating) (EC 1.4.1.3), encoded by GLUD1 or GLUD2.
- AKG + aspartate <-> glutamate + OAA in the mitochondria. L-Aspartate:2-oxoglutarate aminotransferase (EC 2.6.1.1), encoded by GOT2.
- AKG + alanine <-> glutamate + pyruvate in the mitochondria. L-Alanine:2-oxoglutarate aminotransferase (EC 2.6.1.2), encoded by GPT2.
- 4-aminobutyrate + AKG <-> glutamate + succinate semialdehyde in the mitochondria. 4-aminobutanoate:2-oxoglutarate aminotransferase (EC 2.6.1.19), encoded by ABAT.
- glutamate + 2 H+ + NADH <-> H2O + L-glutamate 5-semialdehyde + NAD+ in the mitochondria. L-glutamate gamma-semialdehyde:NAD+ oxidoreductase (EC 1.5.1.12), encoded by ALDH4A1.
- AKG + ornithine <-> glutamate + L-glutamate 5-semialdehyde in the mitochondria. L-Ornithine:2-oxo-acid aminotransferase (EC 2.6.1.13), encoded by OAT.
- ATP + glutamate -> ADP + glutamyl-5-phosphate in the mitochondria. ATP:L-glutamate 5-phosphotransferase (EC 2.7.2.11), encoded by ALDH18A1.
- glutamyl-5-phosphate + H+ + NADPH -> L-glutamate 5-semialdehyde + NADP+ + Pi in the mitochondria. L-glutamate-5-semialdehyde:NADP+ 5-oxidoreductase (phosphorylating) (EC 1.2.1.41), encoded by ALDH18A1.
- 1-pyrroline-5-carboxylate + H+ + H2O <-> L-glutamate 5-semialdehyde in the mitochondria. MAR03820 (EC 1.5.1.12), encoded by ALDH4A1.
- 2-oxoadipate + glutamate <-> AKG + L-2-aminoadipate in the mitochondria. L-2-aminoadipate:2-oxoglutarate aminotransferase (EC 2.6.1.39), encoded by AADAT.
- 3-sulfinoalanine + AKG + H+ -> 3-sulfinylpyruvic acid + glutamate in the mitochondria. 3-sulfino-L-alanine:2-oxoglutarate aminotransferase (EC 2.6.1.1, 2.6.1.7), encoded by GOT2.
- 3-sulfinylpyruvic acid + H2O -> H+ + pyruvate + sulfite in the mitochondria. MAR03866, no gene assigned.
- ATP + HCO3- + pyruvate -> ADP + H+ + OAA + Pi in the mitochondria. Pyruvate:carbon-dioxide ligase (ADP-forming) (EC 6.4.1.1), encoded by PC.
- GTP + OAA -> CO2 + GDP + PEP in the mitochondria. GTP:oxaloacetate carboxy-lyase (adding GTP (EC 4.1.1.32), encoded by PCK2.
- L-erythro-4-hydroxyglutamate + OAA -> 4-hydroxy-2-oxoglutarate + aspartate in the mitochondria. D-aspartate:2-oxoglutarate aminotransferase (EC 2.6.1.21), encoded by GOT2.
- 4-hydroxy-2-oxoglutarate -> glyoxalate + pyruvate in the mitochondria. 4-hydroxy-2-oxoglutarate glyoxylate-lyase (pyruvate-forming) (EC 4.1.3.16), encoded by HOGA1.
- alanine + glyoxalate -> glycine + pyruvate in the mitochondria. L-Alanine:glyoxylate aminotransferase (EC 2.6.1.44), encoded by AGXT2 or AGXT.
- acetyl-CoA + glycine -> CoA + H+ + Acetyl-Glycine in the mitochondria. Acetylation of Glycine, no gene assigned.
- glycine + Benzoyl Coenzyme A -> CoA + H+ + hippurate in the mitochondria. Hippurate (Benzoylglycinate) Formation, no gene assigned.
- glycine + phenylacetyl-CoA <-> CoA + H+ + phenylacetylglycine in the mitochondria. Glycine-N-Acetyltransferase, encoded by GLYAT.
- glycine + propanoyl-CoA <-> CoA + H+ + Propionyl-Glycine in the mitochondria. Formation of Propionyl-Glycine (EC 2.3.1.13), encoded by GLYAT.
- glycine + tiglyl-CoA <-> CoA + H+ + Tiglyl Glycine in the mitochondria. Formation of Tiglylglycine (EC 2.3.1.13), encoded by GLYAT.
- H+ + NADH + pyruvate <-> L-lactate + NAD+ in the mitochondria. (S)-Lactate:NAD+ oxidoreductase (EC 1.1.1.27), encoded by LDHB or LDHAL6B.
- glutamine + pyruvate -> 2-oxoglutaramate + alanine in the mitochondria. L-Glutamine:pyruvate aminotransferase (EC 2.6.1.15, 2.6.1.63), encoded by AADAT or KYAT3.
- 2-oxoglutaramate + H2O -> AKG + H+ + NH3 in the mitochondria. 2-oxoglutaramate amidohydrolase (EC 3.5.1.3), encoded by NIT2.
- AKG + tyrosine -> 4-hydroxyphenylpyruvate + glutamate in the mitochondria. L-tyrosine:2-oxoglutarate aminotransferase (EC 2.6.1.5, 2.6.1.57, 2.6.1.1), encoded by GOT2 or TAT.
- 4-hydroxyphenylpyruvate + H+ + NADH -> NAD+ + 4-hydroxyphenyllactate in the mitochondria. 3- (4-Hydroxyphenyl-)Lactate Formation, no gene assigned.
- 4-hydroxyphenyllactate -> H2O + 4-coumarate in the mitochondria. 4-Hydroxycinnamate Formation, no gene assigned.
- ATP + CoA + 4-coumarate -> AMP + PPi + 4-coumaroyl-CoA in the mitochondria. P-Coumaroyl Coenzyme A Formation (EC 6.2.1.12), no gene assigned.
- CoA + H2O + NAD+ + 4-coumaroyl-CoA -> acetyl-CoA + H+ + NADH + 4-hydroxybenzoyl-CoA in the mitochondria. 4-Hydroxybenzoyl Coenzyme A Formation, no gene assigned.
- H2O + 4-hydroxybenzoyl-CoA -> 4-hydroxybenzoate + CoA + H+ in the mitochondria. 4-Hydroxybenzoate Formation, no gene assigned.
- 4-hydroxybenzoate + all-trans-decaprenyl-diphosphate -> 3-decaprenyl-4-hydroxybenzoate + PPi in the mitochondria. solanesyl-diphosphate:4-hydroxybenzoate nonaprenyltransferase (EC 2.5.1.39), encoded by COQ2.
- 3-decaprenyl-4-hydroxybenzoate + H+ + NADPH + O2 -> 3,4-dihydroxy-5-all-trans-decaprenylbenzoate + H2O + NADP+ in the mitochondria. MAR06904 (EC 1.14.13.-), encoded by COQ6.
- 3,4-dihydroxy-5-all-trans-decaprenylbenzoate + SAM -> 3-methoxy-4-hydroxy-5-all-trans-decaprenylbenzoate + H+ + SAH in the mitochondria. MAR06905 (EC 2.1.1.114), encoded by COQ3.
- 3-methoxy-4-hydroxy-5-all-trans-decaprenylbenzoate + H+ -> 2-methoxy-6-(all-trans-decaprenyl)phenol + CO2 in the mitochondria. MAR06906 (EC 4.1.1.-), no gene assigned.
- 2-methoxy-6-(all-trans-decaprenyl)phenol + H+ + NADPH + O2 -> 2-methoxy-6-all trans-decaprenyl-2-methoxy-1,4-benzoquinol + H2O + NADP+ in the mitochondria. MAR06907 (EC 1.14.13.-), encoded by COQ6.
- 2-methoxy-6-all trans-decaprenyl-2-methoxy-1,4-benzoquinol + SAM -> 6-methoxy-3-methyl-2-all-trans-decaprenyl-1,4-benzoquinol + H+ + SAH in the mitochondria. MAR06908 (EC 2.1.1.201), encoded by COQ5.
- 6-methoxy-3-methyl-2-all-trans-decaprenyl-1,4-benzoquinol + H+ + NADPH + O2 -> 3-demethylubiquinol-10 + H2O + NADP+ in the mitochondria. MAR06909 (EC 1.14.-.-), encoded by COQ7.
- 3-demethylubiquinol-10 + SAM -> H+ + SAH + ubiquinol in the mitochondria. MAR06910 (EC 2.1.1.64), encoded by COQ3.
- 2-methoxy-6-(all-trans-decaprenyl)phenol + O2 -> H2O + 2-Decaprenyl-6-Methoxy-1,4-Benzoquinone in the mitochondria. Ubiquinone Biosynthesis Monooxgenase Coq6, encoded by COQ6.
- SAM + 2-Decaprenyl-6-Methoxy-1,4-Benzoquinone -> H+ + SAH + 2-Decaprenyl-6-Methoxy-3-Methyl-1,4-Benzoquinone in the mitochondria. Ubiquinone Biosynthesis Methyltransferase Coq5, no gene assigned.
- H+ + NADPH + O2 + 2-Decaprenyl-6-Methoxy-3-Methyl-1,4-Benzoquinone -> H2O + NADP+ + 2-Decaprenyl-5-Hydroxy-6-Methoxy-3-Methyl-1,4-Benzoquinone in the mitochondria. Ubiquinone Biosynthesis Coq7 (EC 3.1.1.1), encoded by COQ7.
- SAM + 2-Decaprenyl-5-Hydroxy-6-Methoxy-3-Methyl-1,4-Benzoquinone -> H+ + SAH + ubiquinone in the mitochondria. Methyltransferase Coq3, encoded by COQ3.
- 3-decaprenyl-4-hydroxybenzoate + H+ + NADH + O2 -> 3,4-dihydroxy-5-all-trans-decaprenylbenzoate + H2O + NAD+ in the mitochondria. Hydroxylation of 3-Decaprenyl-4-Hydroxybenzoate (NADH), no gene assigned.
- CoA + 3-Oxo-Cis-8-Tetradecenoyl Coenzyme A <-> acetyl-CoA + Cis-6-Dodecenoyl Coenzyme A in the mitochondria. Acetyl Coenzyme A C-Acyltransferase (EC 2.3.1.16), encoded by HADHA or HADHB or ACAA2.
- acetyl-CoA + lysine -> CoA + H+ + Acetyl-L-Lysine in the mitochondria. Acetylation of Lysine, no gene assigned.
- acetyl-CoA + threonine -> CoA + H+ + Acetyl-Threonine in the mitochondria. Acetylation of Threonine, no gene assigned.
- acetyl-CoA + isoleucine -> CoA + H+ + Acetyl Isoleucine (Chemspider Id: 9964364) in the mitochondria. Acetylation of Isoleucine, no gene assigned.
- acetyl-CoA + leucine -> CoA + H+ + N-Acetylleucine in the mitochondria. Acetylation of Leucine, no gene assigned.
- acetyl-CoA + homoserine -> CoA + H+ + Acetylhomoserine in the mitochondria. Acetylation of Homoserine, no gene assigned.
- acetyl-CoA + tyrosine -> CoA + H+ + N-Acetyl-Tyrosine in the mitochondria. Acetylation of Tyrosine (EC 2.3.1.1), no gene assigned.
- acetyl-CoA + 3-O-methyldopa -> CoA + H+ + N-Acetylvanilalanine in the mitochondria. Acetylation of 3-Methoxy-Tyrosine, no gene assigned.
- O2 + Cis-6-Dodecenoyl Coenzyme A -> H2O2 + trans,cis-lauro-2,6-dienoyl-CoA in the mitochondria. Acyl Coenzyme A Oxidase (EC 1.3.3.6), encoded by ACOX1.
- H2O + trans,cis-lauro-2,6-dienoyl-CoA -> (3S)-3-hydroxydodec-cis-6-enoyl-CoA in the mitochondria. MAR03290 (EC 4.2.1.17), encoded by HADHA and EHHADH and ECHS1.
- (3S)-3-hydroxydodec-cis-6-enoyl-CoA + NAD+ -> 3-oxolaur-6-cis-enoyl-CoA + H+ + NADH in the mitochondria. MAR03292 (EC 1.1.1.35, 1.1.1.211), encoded by HSD17B10 and HADHA and HADH.
- 3-oxolaur-6-cis-enoyl-CoA + CoA -> 4-cis-decenoyl-CoA + acetyl-CoA in the mitochondria. MAR03293 (EC 2.3.1.16, 1.1.1.211), encoded by HADHA and HADHB and ACAA2.
- 4-cis-decenoyl-CoA + FAD -> 2-trans-4-cis-decadienoyl-CoA + FADH2 in the mitochondria. MAR03294 (EC 1.3.8.7, 1.3.8.8, 1.3.8.9, 1.3.99.-), encoded by ACADVL or ACADL or ACADM or ACAD9.
- 2-trans-4-cis-decadienoyl-CoA + H+ + NADH -> NAD+ + trans-3-decenoyl-CoA in the mitochondria. MAR03296 (EC 1.3.1.34), encoded by DECR1 or DECR2.
- (2E)-decenoyl-CoA <-> trans-3-decenoyl-CoA in the mitochondria. MAR03298 (EC 5.3.3.8), encoded by ECI1 or ECI2.
- 2-trans-4-cis-decadienoyl-CoA + H+ + NADPH -> NADP+ + trans-3-decenoyl-CoA in the mitochondria. Reduction (C10:2->C10:1), Mitochondrial, encoded by DECR1.
- 4-cis-decenoyl-CoA + O2 -> 2-trans-4-cis-decadienoyl-CoA + H2O2 in the mitochondria. Acyl Coenzyme A Oxidase (EC 1.3.3.6), encoded by ACOX1.
- 2-methyl-3-oxopropanoate + glutamate <-> AKG + L-3-amino-isobutanoate in the mitochondria. L-3-amino-isobutanoate:2-oxoglutarate aminotransferase (EC 2.6.1.22), encoded by ABAT.
- AKG + O2 + proline -> CO2 + succinate + trans-4-hydroxy-L-proline in the mitochondria. L-Proline,2-oxoglutarate:oxygen oxidoreductase (4-hydroxylating) (EC 1.14.11.2), encoded by P4HA2 or P4HA1 or P4HA3.
- NAD+ + trans-4-hydroxy-L-proline -> 2 H+ + L-1-pyrroline-3-hydroxy-5-carboxylate + NADH in the mitochondria. trans-4-Hydroxy-L-proline:NAD+ 5-oxidoreductase (EC 1.5.1.2), encoded by PYCR3 or PYCR2 or PYCR1.
- 2 H2O + L-1-pyrroline-3-hydroxy-5-carboxylate + NAD+ -> H+ + L-erythro-4-hydroxyglutamate + NADH in the mitochondria. L-1-pyrroline-3-hydroxy-5-carboxylate:NAD+ oxidoreductase (EC 1.5.1.12), encoded by ALDH4A1.
- AKG + L-erythro-4-hydroxyglutamate -> 4-hydroxy-2-oxoglutarate + glutamate in the mitochondria. L-erythro-4-hydroxyglutamate:2-oxoglutarate aminotransferase (EC 2.6.1.1, 2.6.1.23), encoded by GOT1 or GOT2.
- 3-sulfopyruvate + glutamate <-> AKG + L-cysteate in the mitochondria. L-cysteate:2-oxoglutarate aminotransferase (EC 2.6.1.1, 2.6.1.3), encoded by GOT2.
- AKG + H+ + lysine + NADPH -> H2O + NADP+ + saccharopine in the mitochondria. N6-(L-1,3-Dicarboxypropyl)-L-lysine:NADP+ oxidoreductase (L-lysine-forming) (EC 1.5.1.8), encoded by AASS.
- H2O + NAD+ + saccharopine -> 2-aminoadipate 6-semialdehyde + glutamate + H+ + NADH in the mitochondria. N6-(L-1,3-Dicarboxypropyl)-L-lysine:NAD+ oxidoreductase (EC 1.5.1.9), encoded by AASS or SCCPDH.
- 2-aminoadipate 6-semialdehyde + H2O + NAD+ -> 2 H+ + L-2-aminoadipate + NADH in the mitochondria. L-2-aminoadipate-6-semialdehyde:NAD+ 6-oxidoreductase (EC 1.2.1.31), encoded by ALDH7A1.
- 3-oxopropanoate + glutamate <-> AKG + beta-alanine in the mitochondria. beta-alanine:2-oxoglutarate aminotransferase (EC 2.6.1.55, 2.6.1.19), encoded by ABAT.
- AKG + valine -> 3-methyl-2-oxobutyrate + glutamate in the mitochondria. L-Valine:2-oxoglutarate aminotransferase (EC 2.6.1.42), encoded by BCAT2.
- 3-methyl-2-oxobutyrate + CoA + NAD+ -> CO2 + isobutyryl-CoA + NADH in the mitochondria. 3-methyl-2-oxobutanoate:NAD+ oxidoreductase (CoA-mehtylpropanoylating) (EC 1.2.1.25), encoded by BCKDHB and TMEM91 and BCKDHA.
- 3-methyl-2-oxobutyrate + H+ + lipoamide -> CO2 + S-(2-methylpropanoyl)-dihydrolipoamide in the mitochondria. 3-methyl-2-oxobutanoate:[dihydrolipoyllysine-residue (2-methylpropanoyl)transferase] lipoyllysine 2-oxidoreductase (decarboxylating, acceptor-2-methylpropanoylating) (EC 1.2.4.4), encoded by BCKDHB and TMEM91 and BCKDHA.
- 10-formyl-THF + 4 ATP + 4 glutamate -> 10-formyl-THF-glu(5) + 4 ADP + 4 H+ + 4 Pi in the mitochondria. 10-Formyltetrahydrofolate:L-glutamate ligase (ADP-forming) (EC 6.3.2.17), encoded by FPGS.
- 10-formyl-THF-glu(5) + ATP + glutamate -> 10-formyl-THF-glu(6) + ADP + H+ + Pi in the mitochondria. MAR07911 (EC 6.3.2.17), encoded by FPGS.
- 10-formyl-THF-glu(6) + ATP + glutamate -> 10-formyl-THF-glu(7) + ADP + H+ + Pi in the mitochondria. MAR07913 (EC 6.3.2.17), encoded by FPGS.
- 4 ATP + dihydrofolate + 4 glutamate -> 4 ADP + 4 H+ + pentaglutamyl-folate(DHF) + 4 Pi in the mitochondria. MAR08112 (EC 6.3.2.17), encoded by FPGS.
- ATP + glutamate + pentaglutamyl-folate(DHF) -> ADP + H+ + hexaglutamyl-folate(DHF) + Pi in the mitochondria. MAR08113 (EC 6.3.2.17), encoded by FPGS.
- ATP + glutamate + hexaglutamyl-folate(DHF) -> ADP + H+ + heptaglutamyl-folate(DHF) + Pi in the mitochondria. MAR08114 (EC 6.3.2.17), encoded by FPGS.
- 4 ATP + 4 glutamate + THF -> 4 ADP + 4 H+ + pentaglutamyl-folate(THF) + 4 Pi in the mitochondria. MAR08115 (EC 6.3.2.17), encoded by FPGS.
- ATP + glutamate + pentaglutamyl-folate(THF) -> ADP + H+ + hexaglutamyl-folate(THF) + Pi in the mitochondria. MAR08116 (EC 6.3.2.17), encoded by FPGS.
- ATP + glutamate + hexaglutamyl-folate(THF) -> ADP + H+ + heptaglutamyl-folate(THF) + Pi in the mitochondria. MAR08117 (EC 6.3.2.17), encoded by FPGS.
- AKG + phenylalanine <-> glutamate + phenylpyruvate in the mitochondria. Phenylalanine Transaminase, Mitochondrial (EC 2.6.1.58), encoded by GOT2 or TAT.
- AKG + isoleucine -> 2-oxo-3-methylvalerate + glutamate in the mitochondria. L-Leucine:2-oxoglutarate aminotransferase (EC 2.6.1.42), encoded by BCAT2.
- 2-oxo-3-methylvalerate + H+ + lipoamide -> CO2 + S-(2-methylbutanoyl)-dihydrolipoamide in the mitochondria. (S)-3-Methyl-2-oxopentanoate:[dihydrolipoyllysine-residue (2-methylpropanoyl)transferase] lipoyllysine 2-oxidoreductase (decarboxylating, acceptor-2-methylpropanoylating) (EC 1.2.4.4), encoded by BCKDHB and TMEM91 and BCKDHA.
- CoA + S-(2-methylbutanoyl)-dihydrolipoamide -> 2-methylbutyryl-CoA + dihydrolipoamide in the mitochondria. (S)-2-methylbutanoyl-CoA:enzyme N6-(dihydrolipoyl)lysine S-(2-methylbutanoyl)transferase (EC 2.3.1.168), encoded by DBT.
- 2-methylbutyryl-CoA + FAD <-> FADH2 + tiglyl-CoA in the mitochondria. MAR03784 (EC 1.3.8.5), encoded by ACADSB.
- 2-methylbutyryl-CoA + ubiquinone <-> tiglyl-CoA + ubiquinol in the mitochondria. (S)-2-methylbutanoyl-CoA:acceptor 2,3-oxidoreductase (EC 1.3.8.1, 1.3.99.12), encoded by ACADS or ACADSB.
- H2O + tiglyl-CoA -> (S)-3-hydroxy-2-methylbutyryl-CoA in the mitochondria. (2S,3S)-3-Hydroxy-2-methylbutanoyl-CoA hydro-liase (EC 4.2.1.17), encoded by HADHA and EHHADH and ECHS1.
- (S)-3-hydroxy-2-methylbutyryl-CoA + NAD+ <-> 2-methylacetoacetyl-CoA + H+ + NADH in the mitochondria. (2S,3S)-3-hydroxy-2-methylbutanoyl-CoA:NAD+ oxidoreductase (EC 1.1.1.178, 1.1.1.35), encoded by HSD17B10 or HADH.
- 2-methylacetoacetyl-CoA + CoA -> acetyl-CoA + propanoyl-CoA in the mitochondria. acetyl-CoA:propanoyl-CoA 2-C-acetyltransferase (EC 2.3.1.16), encoded by HADHA and HADHB and ACAA2.
- FAD + propanoyl-CoA -> acrylyl-CoA + FADH2 in the mitochondria. MAR03212 (EC 1.3.99.3), encoded by ACAD10 or ACADM or ACADS or ACAD8 or ACAD9 or ACADSB or ACAD11.
- acrylyl-CoA + H2O <-> 3-hydroxypropionyl-CoA in the mitochondria. 3-Hydroxypropionyl-CoA hydro-lyase (EC 4.2.1.17), encoded by HADHA and EHHADH and ECHS1.
- 3-hydroxypropionyl-CoA + H2O -> CoA + H+ + hydracrylate in the mitochondria. MAR04741 (EC 3.1.2.4), encoded by HIBCH.
- hydracrylate + NAD+ -> 3-oxopropanoate + H+ + NADH in the mitochondria. 3-hydroxypropanoate:NAD+ oxidoreductase (EC 1.1.1.59), encoded by DHCR24.
- 3-oxopropanoate + CoA + NAD+ -> acetyl-CoA + CO2 + NADH in the mitochondria. 3-Oxopropanoate:NAD+ oxidoreductase (decarboxylating, CoA-acetylating) (EC 1.2.1.18, 1.2.1.27), encoded by ALDH6A1.
- 3-hydroxypropionyl-CoA + NADP+ <-> H+ + NADPH + 3-oxopropionyl-CoA in the mitochondria. 3-hydroxypropionyl-CoA:NADP+ oxidoreductase (EC 1.1.1.-), encoded by HSD17B14 or HSD3B7 or DHRS2 or HTATIP2 or RDH10 or MDH1B or RDH12 or CBR4 or CTBP1 or RDH13 or BDH2 or HSD11B1L or SDR9C7 or SDR16C5 or HSD11B2 or SDR42E2 or SDR42E1 or WWOX or AKR1C1 or ADH5 or AKR1B10 or HSD17B11 or AKR1C4 or HSD17B8 or AKR1B15 or RDH14.
- 2 H+ + malonyl-CoA + NADPH <-> H2O + NADP+ + 3-oxopropionyl-CoA in the mitochondria. 3-oxopropionyl-CoA:NAD+ oxidoreductase, no gene assigned.
- AMP + PPi + propanoyl-CoA <-> ATP + CoA + propanoate in the mitochondria. Propanoate:CoA ligase (AMP-forming) (EC 6.2.1.17), encoded by ACSS3 or ACSS2 or ACSS1.
- ATP + H+ + propanoate <-> PPi + propinol adenylate in the mitochondria. ATP:propanoate adenylyltransferase (EC 6.2.1.1, 6.2.1.17), encoded by ACSS3 or ACSS2 or ACSS1.
- AMP + H+ + propanoyl-CoA <-> CoA + propinol adenylate in the mitochondria. Propionyladenylate:CoA propionyltransferase (EC 6.2.1.1, 6.2.1.17), encoded by ACSS3 or ACSS2 or ACSS1.
- ATP + HCO3- + propanoyl-CoA -> ADP + H+ + methylmalonyl-CoA + Pi in the mitochondria. propanoyl-CoA:carbon-dioxide ligase (ADP-forming) (EC 6.4.1.3), encoded by PCCB and PCCA.
- methylmalonyl-CoA -> (R)-methylmalonyl-CoA in the mitochondria. Methylmalonyl-CoA epimerase (EC 5.1.99.1), encoded by MCEE.
- (R)-methylmalonyl-CoA -> succinyl-CoA in the mitochondria. (R)-Methylmalonyl-CoA CoA-carbonylmutase (EC 5.4.99.2), encoded by MMUT.
- H+ + methylmalonyl-CoA -> CO2 + propanoyl-CoA in the mitochondria. (S)-methylmalonyl-CoA carboxy-lyase (propanoyl-CoA-forming) (EC 4.1.1.9), encoded by MLYCD.
- propanoyl-CoA + ubiquinone -> acrylyl-CoA + ubiquinol in the mitochondria. MAR03211 (EC 1.3.8.7), encoded by ACADM.
- CoA + O-propanoylcarnitine <-> L-carnitine + propanoyl-CoA in the mitochondria. MAR02598 (EC 2.3.1.7), encoded by CRAT or CPT2.
- CoA + O-butanoylcarnitine <-> butyryl-CoA + L-carnitine in the mitochondria. MAR00161 (EC 2.3.1.7), encoded by CRAT or CPT2.
- butyryl-CoA + FAD -> crotonyl-CoA + FADH2 in the mitochondria. butanoyl-CoA:electron-transfer flavoprotein 2,3-oxidoreductase (EC 1.3.99.3), encoded by ACAD10 or ACADM or ACADS or ACAD8 or ACAD9 or ACADSB or ACAD11.
- (R)-3-hydroxybutanoyl-CoA <-> crotonyl-CoA + H2O in the mitochondria. (3R)-3-hydroxybutanoyl-CoA hydro-lyase (EC 4.2.1.55), encoded by ECHDC2.
- crotonyl-CoA + H2O -> (S)-3-hydroxybutyryl-CoA in the mitochondria. (S)-3-hydroxybutanoyl-CoA hydro-lyase (EC 4.2.1.17), encoded by HADHA and EHHADH and ECHS1.
- (S)-3-hydroxybutyryl-CoA + NAD+ -> acetoacetyl-CoA + H+ + NADH in the mitochondria. (S)-3-Hydroxybutanoyl-CoA:NAD+ oxidoreductase (EC 1.1.1.35, 1.1.1.211), encoded by HSD17B10 and HADHA and HADH.
- butyryl-CoA + ubiquinone -> crotonyl-CoA + ubiquinol in the mitochondria. Acyl-CoA Oxidase (EC 1.3.3.6), encoded by ACOX3 or ACOX1.
- butyryl-CoA + CoA + FAD + H2O + NAD+ -> 2 acetyl-CoA + FADH2 + H+ + NADH in the mitochondria. Fatty Acid Beta Oxidation (C4->C2), Mitochondrial, encoded by ACADS and ECHS1 and HADH and ACAA2.
- CoA + L-octanoylcarnitine <-> L-carnitine + octanoyl-CoA in the mitochondria. Octanoyl-CoA:L-carnitine O-octanoyltransferase (EC 2.3.1.137), encoded by CROT.
- CoA + malonyl-carnitin <-> L-carnitine + malonyl-CoA in the mitochondria. palmitoyl-CoA:L-carnitine O-palmitoyltransferase (EC 2.3.1.7), encoded by CRAT or CPT2.
- CoA + dodecanoylcarnitine <-> lauroyl-CoA + L-carnitine in the mitochondria. MAR02604 (EC 2.3.1.7), encoded by CRAT or CPT2.
- FAD + lauroyl-CoA -> (2E)-dodecenoyl-CoA + FADH2 in the mitochondria. lauroyl-CoA:electron-transfer flavoprotein 2,3-oxidoreductase (EC 1.3.8.7, 1.3.8.8, 1.3.8.9, 1.3.99.-), encoded by ACADVL or ACADL or ACADM or ACAD9.
- (2E)-dodecenoyl-CoA <-> (5Z)-dodecenoyl-CoA in the mitochondria. 3-cis-Dodecenoyl-CoA delta3-cis-delta2-trans-isomerase (EC 5.3.3.8, 5.3.3.-), encoded by ECH1 or ECI1 or ECI2.
- (2E)-dodecenoyl-CoA <-> (3Z)-dodecenoyl-CoA in the mitochondria. 3-cis-Dodecenoyl-CoA delta3-cis-delta2-trans-isomerase (EC 5.3.3.8, 5.3.3.-), encoded by ECH1 or ECI1 or ECI2.
- lauroyl-CoA + NADP+ <-> (2E)-dodecenoyl-CoA + H+ + NADPH in the mitochondria. Trans-Dodec-2-Enoyl Coenzyme A Reductase (EC 1.3.1.38), encoded by PECR or MECR.
- lauroyl-CoA + ubiquinone -> (2E)-dodecenoyl-CoA + ubiquinol in the mitochondria. Acyl-CoA Oxidase (EC 1.3.3.6), encoded by ACOX3 or ACOX1.
- CoA + FAD + H2O + lauroyl-CoA + NAD+ -> acetyl-CoA + decanoyl-CoA + FADH2 + H+ + NADH in the mitochondria. Fatty Acid Beta Oxidation (C12->C10), Mitochondrial, encoded by ACADM and ECHS1 and HADH and ACAA2.
- decanoyl-CoA + FAD -> (2E)-decenoyl-CoA + FADH2 in the mitochondria. decanoyl-CoA:electron-transfer flavoprotein 2,3-oxidoreductase (EC 1.3.8.7, 1.3.99.-), encoded by ACADM or ACAD9.
- (2E)-decenoyl-CoA + H2O -> (S)-hydroxydecanoyl-CoA in the mitochondria. (S)-Hydroxydecanoyl-CoA hydro-lyase (EC 4.2.1.17), encoded by HADHA and EHHADH and ECHS1.
- (S)-hydroxydecanoyl-CoA + NAD+ -> 3-oxodecanoyl-CoA + H+ + NADH in the mitochondria. (S)-hydroxydecanoyl-CoA:NAD+ oxidoreductase (EC 1.1.1.35, 1.1.1.211), encoded by HSD17B10 and HADHA and HADH.
- 3-oxodecanoyl-CoA + CoA -> acetyl-CoA + octanoyl-CoA in the mitochondria. Octanoyl-CoA:acetyl-CoA C-acyltransferase (EC 2.3.1.16, 1.1.1.211), encoded by HADHA and HADHB and ACAA2.
- FAD + octanoyl-CoA -> (2E)-octenoyl-CoA + FADH2 in the mitochondria. octanoyl-CoA:electron-transfer flavoprotein 2-oxidoreductase (EC 1.3.8.7, 1.3.99.-), encoded by ACADM or ACAD9.
- (2E)-octenoyl-CoA + H2O -> (S)-hydroxyoctanoyl-CoA in the mitochondria. (S)-Hydroxyoctanoyl-CoA hydro-lyase (EC 4.2.1.17), encoded by HADHA and EHHADH and ECHS1.
- (S)-hydroxyoctanoyl-CoA + NAD+ -> 3-oxooctanoyl-CoA + H+ + NADH in the mitochondria. (S)-hydroxyoctanoyl-CoA:NAD+ oxidoreductase (EC 1.1.1.35, 1.1.1.211), encoded by HSD17B10 and HADHA and HADH.
- 3-oxooctanoyl-CoA + CoA -> acetyl-CoA + hexanoyl-CoA in the mitochondria. Hexanoyl-CoA:acetyl-CoA C-acyltransferase (EC 2.3.1.16, 1.1.1.211), encoded by HADHA and HADHB and ACAA2.
- FAD + hexanoyl-CoA -> (2E)-hexenoyl-CoA + FADH2 in the mitochondria. hexanoyl-CoA:electron-transfer flavoprotein 2,3-oxidoreductase (EC 1.3.8.5), encoded by ACADSB.
- (2E)-hexenoyl-CoA + H2O -> (S)-hydroxyhexanoyl-CoA in the mitochondria. (S)-Hydroxyhexanoyl-CoA hydro-lyase (EC 4.2.1.17), encoded by HADHA and EHHADH and ECHS1.
- (S)-hydroxyhexanoyl-CoA + NAD+ -> 3-oxohexanoyl-CoA + H+ + NADH in the mitochondria. (S)-hydroxyhexanoyl-CoA:NAD+ oxidoreductase (EC 1.1.1.35, 1.1.1.211), encoded by HSD17B10 and HADHA and HADH.
- 3-oxohexanoyl-CoA + CoA -> acetyl-CoA + butyryl-CoA in the mitochondria. butanoyl-CoA:acetyl-CoA C-butanoyltransferase (EC 2.3.1.16, 1.1.1.211), encoded by HADHA and HADHB and ACAA2.
- (2E)-hexenoyl-CoA + H+ + NADPH <-> hexanoyl-CoA + NADP+ in the mitochondria. Trans-Hex-2-Enoyl Coenzyme A Reductase (EC 1.3.1.38), encoded by PECR or MECR.
- hexanoyl-CoA + ubiquinone -> (2E)-hexenoyl-CoA + ubiquinol in the mitochondria. Acyl-CoA Oxidase (EC 1.3.3.6), encoded by ACOX3 or ACOX1.
- (2E)-hexenoyl-CoA + CoA + H2O + NAD+ -> acetyl-CoA + butyryl-CoA + H+ + NADH in the mitochondria. Fatty Acid Beta Oxidation (C6:1->C4:0), Mitochondrial, encoded by ECHS1 and HADH and ACAA2.
- CoA + FAD + H2O + hexanoyl-CoA + NAD+ -> acetyl-CoA + butyryl-CoA + FADH2 + H+ + NADH in the mitochondria. Fatty Acid Beta Oxidation (C6->C4), Mitochondrial, encoded by ACADM and ECHS1 and HADH and ACAA2.
- H2O + hexanoyl-CoA -> CoA + H+ + Hexanoate (N-C6:0) in the mitochondria. Acyl-Coenzyme A Hydrolase, Mitochondrial, no gene assigned.
- NADP+ + octanoyl-CoA <-> (2E)-octenoyl-CoA + H+ + NADPH in the mitochondria. Trans-Oct-2-Enoyl Coenzyme A Reductase (EC 1.3.1.38), encoded by PECR or MECR.
- 3 CoA + 3 FAD + 3 H2O + 3 NAD+ + octanoyl-CoA -> 4 acetyl-CoA + 3 FADH2 + 3 H+ + 3 NADH in the mitochondria. Beta Oxidation of Med/Long Chain Fatty Acid (EC 1.3.99.3), encoded by ACADM or ACADS.
- octanoyl-CoA + ubiquinone -> (2E)-octenoyl-CoA + ubiquinol in the mitochondria. Acyl-CoA Oxidase (EC 1.3.3.6), encoded by ACOX3 or ACOX1.
- CoA + FAD + H2O + NAD+ + octanoyl-CoA -> acetyl-CoA + FADH2 + H+ + hexanoyl-CoA + NADH in the mitochondria. Fatty Acid Beta Oxidation (C8->C6), Mitochondrial, encoded by ACADM and ECHS1 and HADH and ACAA2.
- decanoyl-CoA + NADP+ <-> (2E)-decenoyl-CoA + H+ + NADPH in the mitochondria. Trans-Dec-2-Enoyl Coenzyme A Reductase (EC 1.3.1.38), encoded by PECR or MECR.
- (2E)-decenoyl-CoA + CoA + H2O + NAD+ -> acetyl-CoA + H+ + NADH + octanoyl-CoA in the mitochondria. Fatty Acid Beta Oxidation (C10:1->C8), Mitochondrial, encoded by ECHS1 and HADH and ACAA2.
- decanoyl-CoA + ubiquinone -> (2E)-decenoyl-CoA + ubiquinol in the mitochondria. Acyl-CoA Oxidase (EC 1.3.3.6), encoded by ACOX3 or ACOX1.
- decanoyl-CoA + FAD + H2O -> (S)-hydroxydecanoyl-CoA + FADH2 in the mitochondria. Fatty Acid Beta Oxidation (C10->Ohc10), Mitochondrial, encoded by ACADM and ECHS1.
- CoA + decanoyl-CoA + FAD + H2O + NAD+ -> acetyl-CoA + FADH2 + H+ + NADH + octanoyl-CoA in the mitochondria. Fatty Acid Beta Oxidation (C10->C8), Mitochondrial, encoded by ACADM and ECHS1 and HADH and ACAA2.
- FAD + H2O + lauroyl-CoA -> (S)-3-hydroxydodecanoyl-CoA + FADH2 in the mitochondria. Fatty Acid Beta Oxidation (C12->Ohc12), Mitochondrial, encoded by ACADM and ECHS1.
- CoA + tridecanoylcarnitine <-> L-carnitine + tridecanoyl-CoA in the mitochondria. MAR02607 (EC 2.3.1.7), encoded by CRAT or CPT2.
- CoA + tetradecanoylcarnitine <-> L-carnitine + myristoyl-CoA in the mitochondria. MAR02610 (EC 2.3.1.7), encoded by CRAT or CPT2.
- (9E)-tetradecenoyl-CoA + L-carnitine <-> CoA + tetradecenoylcarnitine(5) in the mitochondria. MAR02613 (EC 2.3.1.7), encoded by CRAT or CPT2.
- (7Z)-tetradecenoyl-CoA + L-carnitine <-> CoA + tetradecenoylcarnitine(7) in the mitochondria. MAR02618 (EC 2.3.1.7), encoded by CRAT or CPT2.
- 5-tetradecenoyl-CoA + L-carnitine <-> CoA + tetradecenoylcarnitine(9) in the mitochondria. MAR02622 (EC 2.3.1.7), encoded by CRAT or CPT2.
- CoA + pentadecanoylcarnitine <-> L-carnitine + pentadecanoyl-CoA in the mitochondria. MAR02625 (EC 2.3.1.7), encoded by CRAT or CPT2.
- CoA + L-palmitoylcarnitine <-> L-carnitine + palmitoyl-CoA in the mitochondria. palmitoyl-CoA:L-carnitine O-palmitoyltransferase (EC 2.3.1.7), encoded by CRAT or CPT2.
- 7-hexadecenoyl-CoA + L-carnitine <-> CoA + hexadecenoylcarnitine(9) in the mitochondria. MAR02635 (EC 2.3.1.7), encoded by CRAT or CPT2.
- CoA + hexadecenoylcarnitine(9) <-> (2E)-hexadecenoyl-CoA + L-carnitine in the mitochondria. C161 Transport into the Mitochondria (EC 2.3.1.21), encoded by CPT2.
- (2E)-hexadecenoyl-CoA + H2O -> (S)-3-hydroxyhexadecanoyl-CoA in the mitochondria. (S)-3-Hydroxyhexadecanoyl-CoA hydro-lyase (EC 4.2.1.17), encoded by HADHA and EHHADH and ECHS1.
- (S)-3-hydroxyhexadecanoyl-CoA + NAD+ -> 3-oxopalmitoyl-CoA + H+ + NADH in the mitochondria. (S)-3-Hydroxyhexadecanoyl-CoA:NAD+ oxidoreductase (EC 1.1.1.35, 1.1.1.211), encoded by HSD17B10 and HADHA and HADH.
- 3-oxopalmitoyl-CoA + CoA -> acetyl-CoA + myristoyl-CoA in the mitochondria. myristoyl-CoA:acetylCoA C-myristoyltransferase (EC 2.3.1.16, 1.1.1.211), encoded by HADHA and HADHB and ACAA2.
- FAD + myristoyl-CoA -> (2E)-tetradecenoyl-CoA + FADH2 in the mitochondria. tetradecanoyl-CoA:electron-transfer flavoprotein 2,3-oxidoreductase (EC 1.3.8.7, 1.3.8.8, 1.3.8.9, 1.3.99.-), encoded by ACADVL or ACADL or ACADM or ACAD9.
- (2E)-tetradecenoyl-CoA + H2O -> (S)-3-hydroxytetradecanoyl-CoA in the mitochondria. (S)-3-Hydroxytetradecanoyl-CoA hydro-lyase (EC 4.2.1.17), encoded by HADHA and EHHADH and ECHS1.
- (S)-3-hydroxytetradecanoyl-CoA + NAD+ -> 3-oxotetradecanoyl-CoA + H+ + NADH in the mitochondria. (S)-3-Hydroxytetradecanoyl-CoA:NAD+ oxidoreductase (EC 1.1.1.35, 1.1.1.211), encoded by HSD17B10 and HADHA and HADH.
- 3-oxotetradecanoyl-CoA + CoA -> acetyl-CoA + lauroyl-CoA in the mitochondria. Lauroyl-CoA:acetyl-CoA C-acyltransferase (EC 2.3.1.16, 1.1.1.211), encoded by HADHA and HADHB and ACAA2.
- myristoyl-CoA + NADP+ <-> (2E)-tetradecenoyl-CoA + H+ + NADPH in the mitochondria. Trans-Tetradec-2-Enoyl Coenzyme A Reductase (EC 1.3.1.38), encoded by PECR or MECR.
- 6 CoA + 6 FAD + 6 H2O + myristoyl-CoA + 6 NAD+ -> 7 acetyl-CoA + 6 FADH2 + 6 H+ + 6 NADH in the mitochondria. Beta Oxidation of Long Chain Fatty Acid (EC 1.3.99.3), encoded by ACADM or ACADS.
- myristoyl-CoA + ubiquinone -> (2E)-tetradecenoyl-CoA + ubiquinol in the mitochondria. Acyl-CoA Oxidase (EC 1.3.3.6), encoded by ACOX3 or ACOX1.
- CoA + FAD + H2O + myristoyl-CoA + NAD+ -> acetyl-CoA + FADH2 + H+ + lauroyl-CoA + NADH in the mitochondria. Fatty Acid Beta Oxidation (C14->C12), Mitochondrial, encoded by ACADVL and HADHA and HADHB.
- FAD + H2O + myristoyl-CoA -> (S)-3-hydroxytetradecanoyl-CoA + FADH2 in the mitochondria. Fatty Acid Beta Oxidation (C14->C14Oh), Mitochondrial, encoded by ACADVL and HADHA.
- (2E)-hexadecenoyl-CoA + 4 CoA + 3 FAD + 4 H2O + 4 NAD+ -> 4 acetyl-CoA + 3 FADH2 + 4 H+ + 4 NADH + octanoyl-CoA in the mitochondria. Beta Oxidation Fatty Acid (EC 4.2.1.74), encoded by ACADM or ACADS.
- NADP+ + palmitoyl-CoA <-> (2E)-hexadecenoyl-CoA + H+ + NADPH in the mitochondria. Trans-Hexadec-2-Enoyl Coenzyme A Reductase (EC 1.3.1.38), encoded by PECR or MECR.
- CoA + palmitoleoyl-carnitine <-> L-carnitine + palmitoleoyl-CoA in the mitochondria. palmitoyl-CoA:L-carnitine O-palmitoyltransferase (EC 2.3.1.7), encoded by CRAT or CPT2.
- CoA + heptadecanoylcarnitine <-> heptadecanoyl-CoA + L-carnitine in the mitochondria. MAR02646 (EC 2.3.1.7), encoded by CRAT or CPT2.
- FAD + heptadecanoyl-CoA -> (2E)-heptadecenoyl-CoA + FADH2 in the mitochondria. MAR03178 (EC 1.3.8.7, 1.3.8.8, 1.3.8.9, 1.3.99.-), encoded by ACADVL or ACADL or ACADM or ACAD9.
- (2E)-heptadecenoyl-CoA + H2O -> 3-hydroxyheptadecanoyl-CoA in the mitochondria. MAR03179 (EC 4.2.1.17), encoded by HADHA and EHHADH and ECHS1.
- 3-hydroxyheptadecanoyl-CoA + NAD+ -> 3-oxoheptadecanoyl-CoA + H+ + NADH in the mitochondria. MAR03180 (EC 1.1.1.35, 1.1.1.211), encoded by HSD17B10 and HADHA and HADH.
- 3-oxoheptadecanoyl-CoA + CoA -> acetyl-CoA + pentadecanoyl-CoA in the mitochondria. MAR03181 (EC 2.3.1.16, 1.1.1.211), encoded by HADHA and HADHB and ACAA2.
- FAD + pentadecanoyl-CoA -> (2E)-pentadecenoyl-CoA + FADH2 in the mitochondria. MAR03182 (EC 1.3.8.7, 1.3.8.8, 1.3.8.9, 1.3.99.-), encoded by ACADVL or ACADL or ACADM or ACAD9.
- (2E)-pentadecenoyl-CoA + H2O -> 3-hydroxypentadecanoyl-CoA in the mitochondria. MAR03183 (EC 4.2.1.17), encoded by HADHA and EHHADH and ECHS1.
- 3-hydroxypentadecanoyl-CoA + NAD+ -> 3-oxopentadecanoyl-CoA + H+ + NADH in the mitochondria. MAR03184 (EC 1.1.1.35, 1.1.1.211), encoded by HSD17B10 and HADHA and HADH.
- 3-oxopentadecanoyl-CoA + CoA -> acetyl-CoA + tridecanoyl-CoA in the mitochondria. MAR03185 (EC 2.3.1.16, 1.1.1.211), encoded by HADHA and HADHB and ACAA2.
- FAD + tridecanoyl-CoA -> (2E)-tridecenoyl-CoA + FADH2 in the mitochondria. MAR03186 (EC 1.3.8.7, 1.3.8.8, 1.3.8.9, 1.3.99.-), encoded by ACADVL or ACADL or ACADM or ACAD9.
- (2E)-tridecenoyl-CoA + H2O -> 3-hydroxytridecanoyl-CoA in the mitochondria. MAR03187 (EC 4.2.1.17), encoded by HADHA and EHHADH and ECHS1.
- 3-hydroxytridecanoyl-CoA + NAD+ -> 3-oxotridecanoyl-CoA + H+ + NADH in the mitochondria. MAR03188 (EC 1.1.1.35, 1.1.1.211), encoded by HSD17B10 and HADHA and HADH.
- 3-oxotridecanoyl-CoA + CoA -> acetyl-CoA + undecanoyl-CoA in the mitochondria. MAR03189 (EC 2.3.1.16, 1.1.1.211), encoded by HADHA and HADHB and ACAA2.
- FAD + undecanoyl-CoA -> (2E)-undecenoyl-CoA + FADH2 in the mitochondria. MAR03190 (EC 1.3.8.7, 1.3.99.-), encoded by ACADM or ACAD9.
- (2E)-undecenoyl-CoA + H2O -> 3-hydroxyundecanoyl-CoA in the mitochondria. MAR03191 (EC 4.2.1.17), encoded by HADHA and EHHADH and ECHS1.
- 3-hydroxyundecanoyl-CoA + NAD+ -> 3-oxoundecanoyl-CoA + H+ + NADH in the mitochondria. MAR03192 (EC 1.1.1.35, 1.1.1.211), encoded by HSD17B10 and HADHA and HADH.
- 3-oxoundecanoyl-CoA + CoA -> acetyl-CoA + nonanoyl-CoA in the mitochondria. MAR03193 (EC 2.3.1.16, 1.1.1.211), encoded by HADHA and HADHB and ACAA2.
- FAD + nonanoyl-CoA -> (2E)-nonenoyl-CoA + FADH2 in the mitochondria. MAR03194 (EC 1.3.8.7, 1.3.99.-), encoded by ACADM or ACAD9.
- (2E)-nonenoyl-CoA + H2O -> 3-hydroxynonanoyl-CoA in the mitochondria. MAR03195 (EC 4.2.1.17), encoded by HADHA and EHHADH and ECHS1.
- 3-hydroxynonanoyl-CoA + NAD+ -> 3-oxononanoyl-CoA + H+ + NADH in the mitochondria. MAR03196 (EC 1.1.1.35, 1.1.1.211), encoded by HSD17B10 and HADHA and HADH.
- 3-oxononanoyl-CoA + CoA -> acetyl-CoA + heptanoyl-CoA in the mitochondria. MAR03197 (EC 2.3.1.16, 1.1.1.211), encoded by HADHA and HADHB and ACAA2.
- FAD + heptanoyl-CoA -> (2E)-heptenoyl-CoA + FADH2 in the mitochondria. MAR03198 (EC 1.3.8.7, 1.3.99.-), encoded by ACADM or ACAD9.
- (2E)-heptenoyl-CoA + H2O -> 3-hydroxyheptanoyl-CoA in the mitochondria. MAR03199 (EC 4.2.1.17), encoded by HADHA and EHHADH and ECHS1.
- 3-hydroxyheptanoyl-CoA + NAD+ -> 3-oxoheptanoyl-CoA + H+ + NADH in the mitochondria. MAR03200 (EC 1.1.1.35, 1.1.1.211), encoded by HSD17B10 and HADHA and HADH.
- 3-oxoheptanoyl-CoA + CoA -> acetyl-CoA + pentanoyl-CoA in the mitochondria. MAR03201 (EC 2.3.1.16, 1.1.1.211), encoded by HADHA and HADHB and ACAA2.
- FAD + pentanoyl-CoA -> (2E)-pentenoyl-CoA + FADH2 in the mitochondria. MAR03202 (EC 1.3.8.5), encoded by ACADSB.
- (2E)-pentenoyl-CoA + H2O -> 3-hydroxypentanoyl-CoA in the mitochondria. MAR03203 (EC 4.2.1.17), encoded by HADHA and EHHADH and ECHS1.
- 3-hydroxypentanoyl-CoA + NAD+ -> 3-oxopentanoyl-CoA + H+ + NADH in the mitochondria. MAR03204 (EC 1.1.1.35, 1.1.1.211), encoded by HSD17B10 and HADHA and HADH.
- 3-oxopentanoyl-CoA + CoA -> acetyl-CoA + propanoyl-CoA in the mitochondria. acetyl-CoA:propanoyl-CoA 2-C-acetyltransferase (EC 2.3.1.16, 1.1.1.211), encoded by HADHA and HADHB and ACAA2.
- H2O + propanoyl-CoA -> CoA + H+ + propanoate in the mitochondria. MAR03799 (EC 3.1.2.2), encoded by ACOT7 or ACOT2 or BAAT or ACOT4 or ACOT1 or ACOT6.
- 2 propanoyl-CoA <-> CoA + 2-Methyl-3-Oxo-Valeryl Coenzyme A in the mitochondria. Formation of 2-Methyl-3-Oxo-Valeryl Coa (EC 2.3.1.9), encoded by ACAT1.
- H2O + 2-Methyl-3-Oxo-Valeryl Coenzyme A -> CoA + H+ + 2-Methyl-3-Oxo-Valerate in the mitochondria. Formation of 2-Methyl-3-Oxo-Valerate, no gene assigned.
- CoA + FAD + H2O + NAD+ + pentanoyl-CoA -> acetyl-CoA + FADH2 + H+ + NADH + propanoyl-CoA in the mitochondria. Fatty Acid Beta Oxidation (C5->C3), Mitochondrial, encoded by ACADS and ECHS1 and HADH and ACAA2.
- CoA + FAD + H2O + heptanoyl-CoA + NAD+ -> acetyl-CoA + FADH2 + H+ + NADH + pentanoyl-CoA in the mitochondria. Fatty Acid Beta Oxidation (C7->C5), Mitochondrial, encoded by ACADM and ECHS1 and HADH and ACAA2.
- CoA + FAD + H2O + NAD+ + nonanoyl-CoA -> acetyl-CoA + FADH2 + H+ + heptanoyl-CoA + NADH in the mitochondria. Fatty Acid Beta Oxidation (C9->C7), Mitochondrial, encoded by ACADM and ECHS1 and HADH and ACAA2.